Pathway: Biosynthesis of secondary metabolites - Kribbella qitaiheensis (part 3 of 3)
KEGG pathway kqi01110
Organism: Kribbella qitaiheensis (Prokaryotes > Bacteria > Actinomycetota > Kribbella)
Derived from the reference map by orthology, which does not show that the pathway is active here.

[Further reactions]
1,2-Diacyl-sn-glycerol <=> Phosphatidate. ATP + 1,2-Diacyl-sn-glycerol <=> ADP + Phosphatidate (R02240, EC 2.7.1.107). Catalysed by diacylglycerol kinase (ATP): F1D05_07985.
Links Triacylglycerol and 1,2-Diacyl-sn-glycerol. Triacylglycerol + CoA <=> 1,2-Diacyl-sn-glycerol + Acyl-CoA (R02251, EC 2.3.1.20). Catalysed by wax synthase / diacylglycerol O-acyltransferase: F1D05_16810.
Phosphatidylethanolamine <=> 1,2-Diacyl-sn-glycerol. Phosphatidylethanolamine + H2O <=> 1,2-Diacyl-sn-glycerol + Ethanolamine phosphate (R02052, EC 3.1.4.3). Catalysed by phospholipase C: F1D05_01235, F1D05_02175, F1D05_32665, F1D05_33505.
ADP <=> ATP. ATP + NDP <=> ADP + Nucleoside triphosphate (R00331, EC 2.7.4.6). Catalysed by nucleoside-diphosphate kinase: F1D05_31340.
L-Glutamate 5-semialdehyde <=> L-Glutamyl 5-phosphate. L-Glutamate 5-semialdehyde + Orthophosphate + NADP+ <=> L-Glutamyl 5-phosphate + NADPH + H+ (R03313, EC 1.2.1.41). Catalysed by glutamate-5-semialdehyde dehydrogenase: F1D05_31535.
N-Acetyl-L-glutamate 5-semialdehyde <=> N-Acetyl-L-glutamate 5-phosphate. N-Acetyl-L-glutamate 5-semialdehyde + Orthophosphate + NADP+ <=> N-Acetyl-L-glutamate 5-phosphate + NADPH + H+ (R03443, EC 1.2.1.38). Catalysed by N-acetyl-gamma-glutamyl-phosphate reductase: F1D05_08275.
sn-Glycerol 3-phosphate <=> Glycerone phosphate. sn-Glycerol 3-phosphate + FAD <=> Glycerone phosphate + FADH2 (R00848, EC 1.1.5.3). Catalysed by glycerol-3-phosphate dehydrogenase: F1D05_03005, F1D05_20725.
D-Ribulose 5-phosphate <=> D-Xylulose 5-phosphate (R01529, EC 5.1.3.1). Catalysed by ribulose-phosphate 3-epimerase: rpe (F1D05_08570).
2-Polyprenyl-6-methoxy-1,4-benzoquinone <=> 2-Polyprenyl-3-methyl-6-methoxy-1,4-benzoquinone. 2-Polyprenyl-6-methoxy-1,4-benzoquinone + S-Adenosyl-L-methionine <=> 2-Polyprenyl-3-methyl-6-methoxy-1,4-benzoquinone + S-Adenosyl-L-homocysteine (R08774). Catalysed by demethylmenaquinone methyltransferase / 2-methoxy-6-polyprenyl-1,4-benzoquinol methylase: F1D05_16155.
D-Fructose 1,6-bisphosphate <=> Glycerone phosphate + D-Glyceraldehyde 3-phosphate (R01068, EC 4.1.2.13). Catalysed by fructose-bisphosphate aldolase, class II: F1D05_13950, fbaA (F1D05_18410).
D-Glyceraldehyde 3-phosphate <=> Glycerone phosphate (R01015, EC 5.3.1.1). Catalysed by triosephosphate isomerase (TIM): F1D05_03320.
D-Glyceraldehyde 3-phosphate <=> 3-Phospho-D-glyceroyl phosphate. D-Glyceraldehyde 3-phosphate + Orthophosphate + NAD+ <=> 3-Phospho-D-glyceroyl phosphate + NADH + H+ (R01061, EC 1.2.1.12). Catalysed by glyceraldehyde 3-phosphate dehydrogenase (phosphorylating): gap (F1D05_02405), gap (F1D05_03310).
D-Ribose 5-phosphate <=> 5-Phospho-alpha-D-ribose 1-diphosphate. ATP + D-Ribose 5-phosphate <=> AMP + 5-Phospho-alpha-D-ribose 1-diphosphate (R01049, EC 2.7.6.1). Catalysed by ribose-phosphate pyrophosphokinase: F1D05_12790, F1D05_34630.
D-Ribose 5-phosphate <=> D-Ribulose 5-phosphate (R01056, EC 5.3.1.6). Catalysed by ribose 5-phosphate isomerase B: F1D05_31180.
D-Fructose 6-phosphate <=> D-Fructose 1,6-bisphosphate. Diphosphate + D-Fructose 6-phosphate <=> Orthophosphate + D-Fructose 1,6-bisphosphate (R00764, EC 2.7.1.90). Catalysed by diphosphate-dependent phosphofructokinase: F1D05_19340.
NDP-2-amino-4-oxo-2,6-dideoxy-D-galactose <=> NDP-2-amino-2,6-dideoxy-D-galactose (R11433). Catalysed by NDP-hexose 4-ketoreductase: F1D05_20705.
L-2-Aminoadipate <=> 2-Oxoadipate. L-2-Aminoadipate + 2-Oxoglutarate <=> 2-Oxoadipate + L-Glutamate (R01939, EC 2.6.1.39). Catalysed by 2-aminoadipate transaminase: F1D05_20540.
2-Oxoadipate <=> Glutaryl-CoA. 2-Oxoadipate + CoA + NAD+ <=> Glutaryl-CoA + CO2 + NADH + H+ (R01933, EC 1.2.1.-). Catalysed by dihydrolipoyl dehydrogenase: lpdA.
Glutaryl-CoA <=> Crotonoyl-CoA. Glutaryl-CoA + Electron-transferring flavoprotein <=> Crotonoyl-CoA + Reduced electron-transferring flavoprotein + CO2 (R02488, EC 1.3.8.6). Catalysed by glutaryl-CoA dehydrogenase: F1D05_35490.
Deacetylcephalosporin C <=> Cephalosporin C. Cephalosporin C + H2O <=> Deacetylcephalosporin C + Acetate (R03062, EC 3.1.1.41). Catalysed by cephalosporin-C deacetylase: F1D05_21905.
Cephalosporin C <=> (7R)-7-(5-Carboxy-5-oxopentanoyl)aminocephalosporinate. Cephalosporin C + H2O + Oxygen <=> (7R)-7-(5-Carboxy-5-oxopentanoyl)aminocephalosporinate + Ammonia + Hydrogen peroxide (R07400, EC 1.4.3.3). Catalysed by D-amino-acid oxidase: F1D05_07415.
Indole <=> L-Tryptophan. L-Serine + Indole <=> L-Tryptophan + H2O (R00674, EC 4.2.1.20). Catalysed by tryptophan synthase alpha chain: F1D05_35775; tryptophan synthase beta chain: F1D05_15555.
L-Arginine <=> Urea + L-Ornithine. L-Arginine + H2O <=> L-Ornithine + Urea (R00551, EC 3.5.3.1). Catalysed by arginase: F1D05_17925.
L-Arginine <=> L-Citrulline. L-Arginine + H2O <=> L-Citrulline + Ammonia (R00552, EC 3.5.3.6). Catalysed by arginine deiminase: F1D05_21560.
Propanoyl-CoA <=> (S)-Methylmalonyl-CoA. ATP + Propanoyl-CoA + HCO3- <=> ADP + Orthophosphate + (S)-Methylmalonyl-CoA (R01859, EC 6.4.1.3). Catalysed by acetyl-CoA/propionyl-CoA/long-chain acyl-CoA carboxylase, biotin carboxylase, biotin carboxyl carrier protein: F1D05_26925; acetyl-CoA/propionyl-CoA carboxylase carboxyl transferase subunit: F1D05_32935; propionyl-CoA/long-chain acyl-CoA carboxylase carboxyl transferase subunit: F1D05_27115.
Prephenate <=> 3-(4-Hydroxyphenyl)pyruvate. Prephenate + NAD+ <=> 3-(4-Hydroxyphenyl)pyruvate + CO2 + NADH + H+ (R01728, EC 1.3.1.12). Catalysed by prephenate dehydrogenase: F1D05_03145.
Isocitrate <=> Oxalosuccinate. Isocitrate + NADP+ <=> Oxalosuccinate + NADPH + H+ (R01899, EC 1.1.1.42). Catalysed by isocitrate dehydrogenase: F1D05_01550.
Oxalosuccinate <=> 2-Oxoglutarate. Oxalosuccinate <=> 2-Oxoglutarate + CO2 (R00268, EC 1.1.1.42). Catalysed by isocitrate dehydrogenase: F1D05_01550.
(S)-Malate <=> Fumarate. (S)-Malate <=> Fumarate + H2O (R01082, EC 4.2.1.2). Catalysed by fumarate hydratase, class I: F1D05_12195; fumarate hydratase, class II: F1D05_12205.
D-Glucose 1-phosphate <=> alpha-D-Glucose 6-phosphate (R00959, EC 5.4.2.2). Catalysed by phosphoglucomutase: F1D05_37885.
alpha-D-Glucose 6-phosphate <=> beta-D-Glucose 6-phosphate (R02739, EC 5.3.1.9). Catalysed by glucose-6-phosphate isomerase: F1D05_03360.
beta-D-Glucose 6-phosphate <=> D-Glucono-1,5-lactone 6-phosphate. beta-D-Glucose 6-phosphate + NADP+ <=> D-Glucono-1,5-lactone 6-phosphate + NADPH + H+ (R02736, EC 1.1.1.363, 1.1.1.49). Catalysed by glucose-6-phosphate 1-dehydrogenase: F1D05_03355.
D-Glucono-1,5-lactone 6-phosphate <=> 6-Phospho-D-gluconate. D-Glucono-1,5-lactone 6-phosphate + H2O <=> 6-Phospho-D-gluconate (R02035, EC 3.1.1.31). Catalysed by 6-phosphogluconolactonase: F1D05_15815, F1D05_32875.
6-Phospho-D-gluconate <=> D-Ribulose 5-phosphate. 6-Phospho-D-gluconate + NADP+ <=> D-Ribulose 5-phosphate + CO2 + NADPH + H+ (R01528, EC 1.1.1.44). Catalysed by 6-phosphogluconate dehydrogenase: gnd (F1D05_20615), gndA (F1D05_29150).
6-Phospho-D-gluconate <=> D-Ribulose 5-phosphate. 6-Phospho-D-gluconate + NAD+ <=> D-Ribulose 5-phosphate + CO2 + NADH + H+ (R10221, EC 1.1.1.343). Catalysed by 6-phosphogluconate dehydrogenase: gnd, gndA.
beta-D-Glucose 6-phosphate <=> D-Glucono-1,5-lactone 6-phosphate. beta-D-Glucose 6-phosphate + NAD+ <=> D-Glucono-1,5-lactone 6-phosphate + NADH + H+ (R10907, EC 1.1.1.363). Catalysed by glucose-6-phosphate 1-dehydrogenase: F1D05_03355.
alpha-D-Glucose 6-phosphate <=> beta-D-Fructose 6-phosphate (R02740, EC 5.3.1.9). Catalysed by glucose-6-phosphate isomerase: F1D05_03360.
alpha-D-Glucose 6-phosphate <=> D-Fructose 6-phosphate (R13199, EC 5.3.1.9). Catalysed by glucose-6-phosphate isomerase: F1D05_03360.
D-Glucose 1-phosphate <=> D-Glucose 6-phosphate (R08639, EC 5.4.2.2). Catalysed by phosphoglucomutase: F1D05_37885.
D-Glucose 6-phosphate <=> D-Glucose. ATP + D-Glucose <=> ADP + D-Glucose 6-phosphate (R00299, EC 2.7.1.2). Catalysed by glucokinase: F1D05_13965, F1D05_30420, F1D05_34570.
D-Glucono-1,5-lactone <=> D-Gluconic acid. D-Glucono-1,5-lactone + H2O <=> D-Gluconic acid (R01519, EC 3.1.1.17). Catalysed by gluconolactonase: F1D05_26935, F1D05_26940.
D-Gluconic acid <=> 6-Phospho-D-gluconate. ATP + D-Gluconic acid <=> ADP + 6-Phospho-D-gluconate (R01737, EC 2.7.1.12). Catalysed by gluconokinase: F1D05_25920.
D-Glucose 6-phosphate <=> D-Fructose 6-phosphate (R00771, EC 5.3.1.9). Catalysed by glucose-6-phosphate isomerase: F1D05_03360.
D-Glucose 6-phosphate <=> 1D-myo-Inositol 3-phosphate (R07324, EC 5.5.1.4). Catalysed by myo-inositol-1-phosphate synthase: F1D05_20280.
1D-myo-Inositol 3-phosphate <=> myo-Inositol. 1D-myo-Inositol 3-phosphate + H2O <=> myo-Inositol + Orthophosphate (R01187, EC 3.1.3.25). Catalysed by myo-inositol-1(or 4)-monophosphatase: F1D05_02090, F1D05_08505, F1D05_19430, F1D05_36695.
myo-Inositol <=> 2,4,6/3,5-Pentahydroxycyclohexanone. myo-Inositol + NAD+ <=> 2,4,6/3,5-Pentahydroxycyclohexanone + NADH + H+ (R01183, EC 1.1.1.18). Catalysed by myo-inositol 2-dehydrogenase / D-chiro-inositol 1-dehydrogenase: F1D05_28110, F1D05_28160, F1D05_28185.
Starch <=> D-Glucose 1-phosphate. Starch + Orthophosphate <=> Amylose + D-Glucose 1-phosphate (R02111, EC 2.4.1.1). Catalysed by glycogen phosphorylase: F1D05_07095; 4-alpha-glucanotransferase: malQ (F1D05_30835).
Starch <=> Maltose + Dextrin. Starch <=> Dextrin + Maltose (R02112, EC 3.2.1.1, 3.2.1.133). Catalysed by cyclomaltodextrinase / maltogenic alpha-amylase / neopullulanase: F1D05_18425; maltose alpha-D-glucosyltransferase / alpha-amylase: treS (F1D05_07150).
Maltodextrin <=> Maltose. Maltodextrin + H2O <=> Maltose (R11262, EC 3.2.1.1, 3.2.1.133). Catalysed by cyclomaltodextrinase / maltogenic alpha-amylase / neopullulanase: F1D05_18425; maltose alpha-D-glucosyltransferase / alpha-amylase: treS.
alpha,alpha-Trehalose <=> D-Glucose. alpha,alpha-Trehalose + H2O <=> 2 D-Glucose (R00010, EC 3.2.1.28). Catalysed by alpha,alpha-trehalase: F1D05_00875.
O-Succinyl-L-homoserine <=> Succinate + L-Cystathionine. O-Succinyl-L-homoserine + L-Cysteine <=> L-Cystathionine + Succinate (R03260, EC 2.5.1.48). Catalysed by cystathionine gamma-synthase: F1D05_06510, F1D05_12405.
Succinate <=> Succinyl-CoA. ATP + Succinate + CoA <=> ADP + Orthophosphate + Succinyl-CoA (R00405, EC 6.2.1.5). Catalysed by succinyl-CoA synthetase alpha subunit: sucD (F1D05_26125); succinyl-CoA synthetase beta subunit: sucC (F1D05_26120).
Succinate <=> Fumarate. Quinone + Succinate <=> Hydroquinone + Fumarate (R02164, EC 1.3.5.1). Catalysed by succinate dehydrogenase flavoprotein subunit: F1D05_11940, F1D05_26515; succinate dehydrogenase iron-sulfur subunit: F1D05_11945, F1D05_26510; succinate dehydrogenase cytochrome b subunit: sdhC (F1D05_26525); succinate dehydrogenase membrane anchor subunit: F1D05_26520.
L-Threonine <=> 2-Oxobutanoate. L-Threonine <=> 2-Oxobutanoate + Ammonia (R00996, EC 4.3.1.19). Catalysed by threonine dehydratase: F1D05_02025, F1D05_04390, F1D05_12355, ilvA.
Penicillin <=> 6-Aminopenicillanate. Penicillin + H2O <=> Carboxylate + 6-Aminopenicillanate (R02170, EC 3.5.1.11). Catalysed by penicillin G amidase: F1D05_13385, F1D05_24185.
Penicillin <=> Penicilloic acid. Penicillin + H2O <=> Penicilloic acid (R06363, EC 3.5.2.6). Catalysed by beta-lactamase class A: F1D05_24380.
Fe-coproporphyrin III <=> Coproporphyrin III. Fe-coproporphyrin III + 2 H+ <=> Coproporphyrin III + Fe2+ (R11329, EC 4.99.1.9). Catalysed by protoporphyrin/coproporphyrin ferrochelatase: F1D05_36690.
AMP <=> ADP. ATP + AMP <=> 2 ADP (R00127, EC 2.7.4.3). Catalysed by adenylate kinase: F1D05_13510, F1D05_15200.
IMP <=> 1-(5'-Phosphoribosyl)-5-formamido-4-imidazolecarboxamide. IMP + H2O <=> 1-(5'-Phosphoribosyl)-5-formamido-4-imidazolecarboxamide (R01127, EC 3.5.4.10). Catalysed by phosphoribosylaminoimidazolecarboxamide formyltransferase / IMP cyclohydrolase: F1D05_06065.
IMP <=> Xanthosine 5'-phosphate. IMP + NAD+ + H2O <=> Xanthosine 5'-phosphate + NADH + H+ (R01130, EC 1.1.1.205). Catalysed by IMP dehydrogenase: F1D05_14760, guaB (F1D05_14775).
Xanthosine 5'-phosphate <=> Xanthine. Xanthosine 5'-phosphate + Diphosphate <=> Xanthine + 5-Phospho-alpha-D-ribose 1-diphosphate (R02142, EC 2.4.2.8). Catalysed by hypoxanthine phosphoribosyltransferase: hpt (F1D05_17100).
Xanthosine 5'-phosphate <=> Xanthosine. Xanthosine 5'-phosphate + H2O <=> Xanthosine + Orthophosphate (R02719, EC 3.1.3.5). Catalysed by 5'-nucleotidase: F1D05_24900; 5'-nucleotidase: F1D05_08565.
Xanthosine <=> Xanthine. Xanthosine + Orthophosphate <=> Xanthine + alpha-D-Ribose 1-phosphate (R02297, EC 2.4.2.1). Catalysed by purine-nucleoside phosphorylase: deoD (F1D05_11160).
L-Asparagine <=> L-Aspartate. L-Asparagine + H2O <=> L-Aspartate + Ammonia (R00485, EC 3.5.1.1). Catalysed by L-asparaginase: F1D05_06295.
Sulfate <=> Adenylyl sulfate. ATP + Sulfate <=> Diphosphate + Adenylyl sulfate (R00529, EC 2.7.7.4). Catalysed by sulfate adenylyltransferase subunit 1: F1D05_05550, cysN (F1D05_34005); sulfate adenylyltransferase subunit 2: cysD (F1D05_05545), cysD (F1D05_34000); sulfate adenylyltransferase: cysC (F1D05_34115).
N-Acetylornithine <=> L-Ornithine. N-Acetylornithine + H2O <=> Acetate + L-Ornithine (R00669, EC 3.5.1.16). Catalysed by acetylornithine deacetylase: F1D05_09020.
Ethanol <=> Acetaldehyde. Ethanol + NAD+ <=> Acetaldehyde + NADH + H+ (R00754, EC 1.1.1.1). Catalysed by alcohol dehydrogenase, propanol-preferring: F1D05_25990.
5-Phosphoribosylamine <=> 5-Phospho-alpha-D-ribose 1-diphosphate. 5-Phosphoribosylamine + Diphosphate + L-Glutamate <=> L-Glutamine + 5-Phospho-alpha-D-ribose 1-diphosphate + H2O (R01072, EC 2.4.2.14). Catalysed by amidophosphoribosyltransferase: F1D05_23735.
L-Leucine <=> 4-Methyl-2-oxopentanoate. L-Leucine + 2-Oxoglutarate <=> 4-Methyl-2-oxopentanoate + L-Glutamate (R01090, EC 2.6.1.42). Catalysed by branched-chain amino acid aminotransferase: F1D05_06745, F1D05_09385.
Butanoyl-CoA <=> Crotonoyl-CoA. Butanoyl-CoA + NAD+ <=> Crotonoyl-CoA + NADH + H+ (R01171, EC 1.3.1.44). Catalysed by enoyl-[acyl-carrier protein] reductase / trans-2-enoyl-CoA reductase (NAD+): fabV (F1D05_07525).
Butanoyl-CoA <=> Crotonoyl-CoA. Butanoyl-CoA + FAD <=> FADH2 + Crotonoyl-CoA (R01175, EC 1.3.3.6, 1.3.8.7). Catalysed by acyl-CoA oxidase: F1D05_17220; acyl-CoA dehydrogenase: F1D05_20425, F1D05_21150, F1D05_22715, F1D05_38015.
alpha-D-Glucose <=> beta-D-Glucose (R01602, EC 5.1.3.3). Catalysed by aldose 1-epimerase: F1D05_08445, F1D05_16465.
beta-D-Glucose <=> beta-D-Glucose 6-phosphate. ATP + beta-D-Glucose <=> ADP + beta-D-Glucose 6-phosphate (R01600, EC 2.7.1.2). Catalysed by glucokinase: F1D05_13965, F1D05_30420, F1D05_34570.
Apo-[acyl-carrier protein] <=> Acyl-carrier protein. CoA + Apo-[acyl-carrier protein] <=> Adenosine 3',5'-bisphosphate + Acyl-carrier protein (R01625, EC 2.7.8.7). Catalysed by holo-[acyl-carrier protein] synthase: F1D05_14885.
alpha-D-Glucose <=> alpha-D-Glucose 6-phosphate. ATP + alpha-D-Glucose <=> ADP + alpha-D-Glucose 6-phosphate (R01786, EC 2.7.1.2). Catalysed by glucokinase: F1D05_13965, F1D05_30420, F1D05_34570.
(S)-3-Hydroxybutanoyl-CoA <=> Acetoacetyl-CoA. (S)-3-Hydroxybutanoyl-CoA + NAD+ <=> Acetoacetyl-CoA + NADH + H+ (R01975, EC 1.1.1.35). Catalysed by 3-hydroxyacyl-CoA dehydrogenase / enoyl-CoA hydratase / 3-hydroxybutyryl-CoA epimerase: F1D05_03505.
N-Acetylornithine <=> N-Acetyl-L-glutamate 5-semialdehyde. N-Acetylornithine + 2-Oxoglutarate <=> N-Acetyl-L-glutamate 5-semialdehyde + L-Glutamate (R02283, EC 2.6.1.11). Catalysed by acetylornithine/N-succinyldiaminopimelate aminotransferase: F1D05_08260.
Prunasin <=> Mandelonitrile. Prunasin + H2O <=> Mandelonitrile + D-Glucose (R02558, EC 3.2.1.21). Catalysed by beta-glucosidase: F1D05_01300, F1D05_02120, F1D05_16445; beta-glucosidase: F1D05_08610, F1D05_09265, F1D05_09305, F1D05_25450.
Long-chain alcohol <=> Wax ester. Long-chain acyl-CoA + Long-chain alcohol <=> CoA + Wax ester (R13459, EC 2.3.1.75). Catalysed by wax synthase / diacylglycerol O-acyltransferase: F1D05_16810.
Prunasin <=> Amygdalin. Prunasin + D-Glucose <=> Amygdalin + H2O (R02985, EC 3.2.1.21). Catalysed by beta-glucosidase: F1D05_01300, F1D05_02120, F1D05_16445; beta-glucosidase: F1D05_08610, F1D05_09265, F1D05_09305, F1D05_25450.
(S)-3-Hydroxybutanoyl-CoA <=> Crotonoyl-CoA. (S)-3-Hydroxybutanoyl-CoA <=> Crotonoyl-CoA + H2O (R03026, EC 4.2.1.17). Catalysed by enoyl-CoA hydratase: F1D05_07015; 3-hydroxyacyl-CoA dehydrogenase / enoyl-CoA hydratase / 3-hydroxybutyryl-CoA epimerase: F1D05_03505.
(S)-2-Methylbutanoyl-CoA <=> 2-Methylbut-2-enoyl-CoA. (S)-2-Methylbutanoyl-CoA + Acceptor <=> 2-Methylbut-2-enoyl-CoA + Reduced acceptor (R03172, EC 1.3.8.5, 1.3.8.7). Catalysed by acyl-CoA dehydrogenase: F1D05_20425, F1D05_21150, F1D05_22715, F1D05_38015; short-chain 2-methylacyl-CoA dehydrogenase: F1D05_27010.
Links (S)-2-Methylbutanoyl-CoA and CoA. (S)-2-Methylbutanoyl-CoA + Enzyme N6-(dihydrolipoyl)lysine <=> CoA + [Dihydrolipoyllysine-residue (2-methylpropanoyl)transferase] S-(2-methylbutanoyl)dihydrolipoyllysine (R03174, EC 2.3.1.168). Catalysed by 2-oxoisovalerate dehydrogenase E2 component (dihydrolipoyl transacylase): F1D05_17575, F1D05_19275.
5-Phosphoribosylamine <=> 5'-Phosphoribosylglycinamide. ATP + 5-Phosphoribosylamine + Glycine <=> ADP + Orthophosphate + 5'-Phosphoribosylglycinamide (R04144, EC 6.3.4.13). Catalysed by phosphoribosylamine---glycine ligase: purD (F1D05_18210).
5'-Phosphoribosylglycinamide <=> 5'-Phosphoribosyl-N-formylglycinamide. 10-Formyltetrahydrofolate + 5'-Phosphoribosylglycinamide <=> Tetrahydrofolate + 5'-Phosphoribosyl-N-formylglycinamide (R04325, EC 2.1.2.2). Catalysed by phosphoribosylglycinamide formyltransferase 1: F1D05_26140.
5'-Phosphoribosyl-N-formylglycinamide <=> 2-(Formamido)-N1-(5'-phosphoribosyl)acetamidine. ATP + 5'-Phosphoribosyl-N-formylglycinamide + L-Glutamine + H2O <=> ADP + Orthophosphate + 2-(Formamido)-N1-(5'-phosphoribosyl)acetamidine + L-Glutamate (R04463, EC 6.3.5.3). Catalysed by phosphoribosylformylglycinamidine synthase subunit PurS: purS (F1D05_18110); phosphoribosylformylglycinamidine synthase subunit PurQ / glutaminase: purQ.
2-(Formamido)-N1-(5'-phosphoribosyl)acetamidine <=> Aminoimidazole ribotide. ATP + 2-(Formamido)-N1-(5'-phosphoribosyl)acetamidine <=> ADP + Orthophosphate + Aminoimidazole ribotide (R04208, EC 6.3.3.1). Catalysed by phosphoribosylformylglycinamidine cyclo-ligase: F1D05_23740.
Aminoimidazole ribotide <=> 5-Carboxyamino-1-(5-phospho-D-ribosyl)imidazole. ATP + Aminoimidazole ribotide + HCO3- <=> ADP + Orthophosphate + 5-Carboxyamino-1-(5-phospho-D-ribosyl)imidazole (R07404, EC 6.3.4.18). Catalysed by 5-(carboxyamino)imidazole ribonucleotide synthase: F1D05_27155.
5-Carboxyamino-1-(5-phospho-D-ribosyl)imidazole <=> 1-(5-Phospho-D-ribosyl)-5-amino-4-imidazolecarboxylate (R07405, EC 5.4.99.18). Catalysed by 5-(carboxyamino)imidazole ribonucleotide mutase: purE (F1D05_27160).
1-(5-Phospho-D-ribosyl)-5-amino-4-imidazolecarboxylate <=> 1-(5'-Phosphoribosyl)-5-amino-4-(N-succinocarboxamide)-imidazole. ATP + 1-(5-Phospho-D-ribosyl)-5-amino-4-imidazolecarboxylate + L-Aspartate <=> ADP + Orthophosphate + 1-(5'-Phosphoribosyl)-5-amino-4-(N-succinocarboxamide)-imidazole (R04591, EC 6.3.2.6). Catalysed by phosphoribosylaminoimidazole-succinocarboxamide synthase: F1D05_18140.
1-(5'-Phosphoribosyl)-5-amino-4-imidazolecarboxamide <=> 1-(5'-Phosphoribosyl)-5-formamido-4-imidazolecarboxamide. 10-Formyltetrahydrofolate + 1-(5'-Phosphoribosyl)-5-amino-4-imidazolecarboxamide <=> Tetrahydrofolate + 1-(5'-Phosphoribosyl)-5-formamido-4-imidazolecarboxamide (R04560, EC 2.1.2.3). Catalysed by phosphoribosylaminoimidazolecarboxamide formyltransferase / IMP cyclohydrolase: F1D05_06065.
(2S,3S)-3-Hydroxy-2-methylbutanoyl-CoA <=> 2-Methylacetoacetyl-CoA. (2S,3S)-3-Hydroxy-2-methylbutanoyl-CoA + NAD+ <=> 2-Methylacetoacetyl-CoA + NADH + H+ (R04203, EC 1.1.1.35). Catalysed by 3-hydroxyacyl-CoA dehydrogenase / enoyl-CoA hydratase / 3-hydroxybutyryl-CoA epimerase: F1D05_03505.
(2S,3S)-3-Hydroxy-2-methylbutanoyl-CoA <=> 2-Methylbut-2-enoyl-CoA. (2S,3S)-3-Hydroxy-2-methylbutanoyl-CoA <=> 2-Methylbut-2-enoyl-CoA + H2O (R04204, EC 4.2.1.17). Catalysed by enoyl-CoA hydratase: F1D05_07015; 3-hydroxyacyl-CoA dehydrogenase / enoyl-CoA hydratase / 3-hydroxybutyryl-CoA epimerase: F1D05_03505.
2-Octaprenyl-6-methoxy-1,4-benzoquinone <=> 2-Octaprenyl-3-methyl-6-methoxy-1,4-benzoquinone. 2-Octaprenyl-6-methoxy-1,4-benzoquinone + S-Adenosyl-L-methionine <=> 2-Octaprenyl-3-methyl-6-methoxy-1,4-benzoquinone + S-Adenosyl-L-homocysteine (R04990). Catalysed by demethylmenaquinone methyltransferase / 2-methoxy-6-polyprenyl-1,4-benzoquinol methylase: F1D05_16155.
3,5-Dihydroxy-phenylglycine <=> 3,5-Dihydroxyphenylglyoxylate. 3,5-Dihydroxy-phenylglycine + 2-Oxoglutarate <=> 3,5-Dihydroxyphenylglyoxylate + L-Glutamate (R06634, EC 2.6.1.103). Catalysed by (S)-3,5-dihydroxyphenylglycine transaminase: F1D05_14900.
Butanoyl-CoA <=> Crotonoyl-CoA. Butanoyl-CoA + NADP+ <=> Crotonoyl-CoA + NADPH + H+ (R09738, EC 1.3.1.86). Catalysed by crotonyl-CoA reductase: ccrA (F1D05_07275).
dTDP-6-deoxy-beta-L-talose <=> dTDP-L-rhamnose (R10279, EC 5.1.3.25). Catalysed by dTDP-L-rhamnose 4-epimerase: F1D05_00225.
Very-long-chain acyl-CoA <=> Very-long-chain alpha-carboxyacyl-CoA. ATP + Very-long-chain acyl-CoA + HCO3- <=> ADP + Orthophosphate + Very-long-chain alpha-carboxyacyl-CoA (R13256, EC 6.4.1.-). Catalysed by acetyl-CoA/propionyl-CoA/long-chain acyl-CoA carboxylase, biotin carboxylase, biotin carboxyl carrier protein: F1D05_26925; propionyl-CoA/long-chain acyl-CoA carboxylase carboxyl transferase subunit: F1D05_27115.
Bilirubin <=> Biliverdin. Bilirubin + Oxidised coenzyme F420-(gamma-Glu)n <=> Biliverdin + Reduced coenzyme F420-(gamma-Glu)n (R12481, EC 1.3.98.-). Catalysed by F420H(2)-dependent biliverdin reductase: F1D05_08590, F1D05_13160.
Links Very-long-chain acyl-[acyl-carrier protein] and Very-long-chain trans-2-enoyl-[acyl-carrier protein]. Very-long-chain acyl-[acyl-carrier protein] + NAD+ <=> Very-long-chain trans-2-enoyl-[acyl-carrier protein] + NADH + H+ (R13265, EC 1.3.1.118). Catalysed by meromycolic acid enoyl-[acyl-carrier protein] reductase: fabI.
UDP-glucose <=> D-Glucose 1-phosphate. UTP + D-Glucose 1-phosphate <=> Diphosphate + UDP-glucose (R00289, EC 2.7.7.9). Catalysed by UTP--glucose-1-phosphate uridylyltransferase: F1D05_13375.
D-Fructose <=> D-Fructose 6-phosphate. ATP + D-Fructose <=> ADP + D-Fructose 6-phosphate (R00760, EC 2.7.1.4). Catalysed by fructokinase: F1D05_12180.
Sucrose <=> D-Fructose. Sucrose + H2O <=> D-Fructose + D-Glucose (R00801, EC 3.2.1.20). Catalysed by alpha-glucosidase: F1D05_25350, F1D05_26115, F1D05_37365.
UDP-glucose <=> alpha,alpha'-Trehalose 6-phosphate. UDP-glucose + alpha-D-Glucose 6-phosphate <=> UDP + alpha,alpha'-Trehalose 6-phosphate (R02737, EC 2.4.1.15). Catalysed by trehalose 6-phosphate synthase: F1D05_25925.
alpha,alpha'-Trehalose 6-phosphate <=> alpha,alpha-Trehalose. alpha,alpha'-Trehalose 6-phosphate + H2O <=> alpha,alpha-Trehalose + Orthophosphate (R02778, EC 3.1.3.12). Catalysed by trehalose 6-phosphate phosphatase: otsB (F1D05_25950).
(S)-3-Methyl-2-oxopentanoic acid + Enzyme N6-(lipoyl)lysine <=> [Dihydrolipoyllysine-residue (2-methylpropanoyl)transferase] S-(2-methylbutanoyl)dihydrolipoyllysine + CO2 (R04225, EC 1.2.4.4). Catalysed by 2-oxoisovalerate dehydrogenase E1 component subunit alpha: F1D05_17585, pdhA (F1D05_19285); 2-oxoisovalerate dehydrogenase E1 component subunit beta: F1D05_17580; 2-oxoisovalerate dehydrogenase E1 component: F1D05_24540.
Enzyme N6-(dihydrolipoyl)lysine + NAD+ <=> Enzyme N6-(lipoyl)lysine + NADH + H+ (R07618, EC 1.8.1.4). Catalysed by dihydrolipoyl dehydrogenase: lpdA.
Long-chain acyl-[acyl-carrier protein] + NAD+ <=> Long-chain trans-2-enoyl-[acyl-carrier protein] + NADH + H+ (R13261, EC 1.3.1.118). Catalysed by meromycolic acid enoyl-[acyl-carrier protein] reductase: fabI.

[Other genes on the map]
F1D05_05085: nitric oxide synthase oxygenase [K00491; EC 1.14.14.47]
F1D05_32400: pyruvate, phosphate dikinase [K01006; EC 2.7.9.1]

[Modules complete in this genome]
C10-C20 isoprenoid biosynthesis, bacteria (M00364)
C10-C20 isoprenoid biosynthesis, archaea (M00365)
Histidine biosynthesis, PRPP => histidine (M00026)
Threonine biosynthesis, aspartate => homoserine => threonine (M00018)
Leucine biosynthesis, 2-oxoisovalerate => 2-oxoisocaproate (M00432)
Siroheme biosynthesis, glutamyl-tRNA => siroheme (M00846)
